De Novo Triacylglycerol Biosynthesis TG(22:1(13Z)/24:0/22:5(7Z,10Z,13Z,16Z,19Z)) (SMP0023495, PW024370)

Organism: Homo sapiens
Category: Metabolic

Reactions:
1. NADH + Dihydroxyacetone phosphate + Hydrogen Ion => NAD + Glycerol 3-phosphate; catalysed by Glycerol-3-phosphate dehydrogenase [NAD(+)], cytoplasmic (GPD1)
2. Glycerol 3-phosphate + Erucoyl-CoA => Coenzyme A + LPA(22:1(13Z)/0:0); catalysed by Glycerol-3-phosphate acyltransferase 1, mitochondrial (GPAM)
3. LPA(22:1(13Z)/0:0) + Tetracosanoyl-CoA => Coenzyme A + PA(22:1(13Z)/24:0); catalysed by 1-acyl-sn-glycerol-3-phosphate acyltransferase alpha (AGPAT1)
4. Water + PA(22:1(13Z)/24:0) => DG(22:1(13Z)/24:0/0:0) + Phosphate; catalysed by Phosphatidate phosphatase LPIN1 (LPIN1)
5. Clupanodonoyl-CoA + DG(22:1(13Z)/24:0/0:0) => Coenzyme A + TG(22:1(13Z)/24:0/22:5(7Z,10Z,13Z,16Z,19Z)); catalysed by Diacylglycerol O-acyltransferase 1 (DGAT1)

Linked pathways:
Glycolysis via Dihydroxyacetone phosphate

Proteins:
Glycerol-3-phosphate acyltransferase 1, mitochondrial (GPAM, Q9HCL2); Glycerol-3-phosphate dehydrogenase [NAD(+)], cytoplasmic (GPD1, P21695); 1-acyl-sn-glycerol-3-phosphate acyltransferase alpha (AGPAT1, Q99943); Diacylglycerol O-acyltransferase 1 (DGAT1, O75907); Phosphatidate phosphatase LPIN1 (LPIN1, Q14693)

Metabolites:
Clupanodonoyl-CoA; Coenzyme A; DG(22:1(13Z)/24:0/0:0); Dihydroxyacetone phosphate; Erucoyl-CoA; Glycerol 3-phosphate; Hydrogen Ion; LPA(22:1(13Z)/0:0); NAD; NADH; PA(22:1(13Z)/24:0); Phosphate; TG(22:1(13Z)/24:0/22:5(7Z,10Z,13Z,16Z,19Z)); Tetracosanoyl-CoA; Water

Summary:
A triglyceride (TG, triacylglycerol, TAG, or triacylglyceride) is an ester derived from glycerol and three fatty acids. Triglycerides are the main constituents of body fat in humans and other animals, as well as vegetable fat. They are also present in the blood to enable the bidirectional transference of adipose fat and blood glucose from the liver, and are a major component of human skin oils. (Wikipedia) De novo biosynthesis of triglycerides is also known as the phosphatidic acid pathway, and it is mainly associated with the liver and adipose tissue. All membrane-localized enzymes are coloured dark green in the image. First, dihydroxyacetone phosphate (or glycerone phosphate) from glycolysis is used by the cytosolic enzyme glycerol-3-phosphate dehydrogenase [NAD(+)] to synthesize sn-glycerol 3-phosphate. Second, the mitochondrial outer membrane enzyme glycerol-3-phosphate acyltransferase esterifies an acyl-group to the sn-1 position of sn-glycerol 3-phosphate to form 1-acyl-sn-glycerol 3-phosphate (lysophosphatidic acid or LPA). The next three steps are localized to the endoplasmic reticulum membrane. The enzyme 1-acyl-sn-glycerol-3-phosphate acyltransferase converts LPA into phosphatidic acid (1,2-diacyl-sn-glycerol 3-phosphate) by esterifying an acyl-group to the sn-2 position of the glycerol backbone. Next, magnesium-dependent phosphatidate phosphatase catalyzes the conversion of phosphatidic acid into diacylglycerol. Last, the enzyme diacylglycerol O-acyltransferase synthesizes triacylglycerol from diacylglycerol and a fatty acyl-CoA.

References:
PMID 18238778, PMID 21873652, PMID 16214399, PMID 8944226, PMID 24549054, PMID 7772607, PMID 14702039, PMID 17974005